Pathway: Carbon metabolism - Corynebacterium phocae
KEGG pathway cpho01200
Organism: Corynebacterium phocae (Prokaryotes > Bacteria > Actinomycetota > Corynebacterium)
Genes are placed on KEGG's reference pathway by orthology. The organism may not use every step.
Class: Pathway map

Pentose phosphate pathway (Pentose phosphate cycle) (module M00004, complete in this genome)
(1) beta-D-Glucose 6-phosphate => D-Glucono-1,5-lactone 6-phosphate. beta-D-Glucose 6-phosphate + NADP+ <=> D-Glucono-1,5-lactone 6-phosphate + NADPH + H+ (R02736, EC 1.1.1.363, 1.1.1.49). Catalysed by glucose-6-phosphate 1-dehydrogenase: CPHO_05840. Alternatively: beta-D-Glucose 6-phosphate + NAD+ <=> D-Glucono-1,5-lactone 6-phosphate + NADH + H+ (R10907, EC 1.1.1.363). Catalysed by glucose-6-phosphate 1-dehydrogenase: CPHO_05840.
(2) D-Glucono-1,5-lactone 6-phosphate => 6-Phospho-D-gluconate. D-Glucono-1,5-lactone 6-phosphate + H2O <=> 6-Phospho-D-gluconate (R02035, EC 3.1.1.31). Catalysed by 6-phosphogluconolactonase: CPHO_05830.
(3) 6-Phospho-D-gluconate => D-Ribulose 5-phosphate. 6-Phospho-D-gluconate + NADP+ <=> D-Ribulose 5-phosphate + CO2 + NADPH + H+ (R01528, EC 1.1.1.44). Catalysed by 6-phosphogluconate dehydrogenase: CPHO_06210. Alternatively: 6-Phospho-D-gluconate + NAD+ <=> D-Ribulose 5-phosphate + CO2 + NADH + H+ (R10221, EC 1.1.1.343). Catalysed by 6-phosphogluconate dehydrogenase: CPHO_06210.
(4) D-Ribulose 5-phosphate <=> D-Xylulose 5-phosphate (R01529, EC 5.1.3.1). Catalysed by ribulose-phosphate 3-epimerase: CPHO_05760.
(5) From the product of step 3: D-Ribulose 5-phosphate <=> D-Ribose 5-phosphate. D-Ribose 5-phosphate <=> D-Ribulose 5-phosphate (R01056, EC 5.3.1.6). Catalysed by ribose 5-phosphate isomerase B: CPHO_03155.
(6) D-Ribose 5-phosphate + D-Xylulose 5-phosphate <=> Sedoheptulose 7-phosphate + D-Glyceraldehyde 3-phosphate. Sedoheptulose 7-phosphate + D-Glyceraldehyde 3-phosphate <=> D-Ribose 5-phosphate + D-Xylulose 5-phosphate (R01641, EC 2.2.1.1). Catalysed by transketolase: CPHO_05850.
(7) Sedoheptulose 7-phosphate + D-Glyceraldehyde 3-phosphate <=> D-Erythrose 4-phosphate + D-Fructose 6-phosphate (R08575, EC 2.2.1.2). Catalysed by transaldolase: CPHO_05845.
(8) D-Erythrose 4-phosphate + D-Xylulose 5-phosphate <=> D-Fructose 6-phosphate + D-Glyceraldehyde 3-phosphate. D-Fructose 6-phosphate + D-Glyceraldehyde 3-phosphate <=> D-Erythrose 4-phosphate + D-Xylulose 5-phosphate (R01067, EC 2.2.1.1). Catalysed by transketolase: CPHO_05850.
(9) D-Fructose 6-phosphate <=> alpha-D-Glucose 6-phosphate. alpha-D-Glucose 6-phosphate <=> D-Fructose 6-phosphate (R13199, EC 5.3.1.9). Catalysed by glucose-6-phosphate isomerase: CPHO_08910.
(10) alpha-D-Glucose 6-phosphate <=> beta-D-Glucose 6-phosphate (R02739, EC 5.3.1.9). Catalysed by glucose-6-phosphate isomerase: CPHO_08910.

Glycolysis (Embden-Meyerhof pathway), glucose => pyruvate (module M00001, complete in this genome)
(1) alpha-D-Glucose => alpha-D-Glucose 6-phosphate. ATP + alpha-D-Glucose <=> ADP + alpha-D-Glucose 6-phosphate (R01786, EC 2.7.1.2). Catalysed by glucokinase: CPHO_04130, CPHO_04325. Alternatively: Polyphosphate + alpha-D-Glucose <=> Polyphosphate + alpha-D-Glucose 6-phosphate (R02189, EC 2.7.1.63). Catalysed by polyphosphate glucokinase: CPHO_05265.
(2) alpha-D-Glucose 6-phosphate <=> D-Fructose 6-phosphate. Reaction R13199 (CPHO_08910), as in step 9 of module M00004.
(3) D-Fructose 6-phosphate => D-Fructose 1,6-bisphosphate. ATP + D-Fructose 6-phosphate <=> ADP + D-Fructose 1,6-bisphosphate (R00756, EC 2.7.1.11). Catalysed by ATP-dependent phosphofructokinase / diphosphate-dependent phosphofructokinase: CPHO_07330.
(4) D-Fructose 1,6-bisphosphate <=> Glycerone phosphate + D-Glyceraldehyde 3-phosphate (R01068, EC 4.1.2.13). Catalysed by fructose-bisphosphate aldolase, class II: CPHO_10990.
(5) Glycerone phosphate <=> D-Glyceraldehyde 3-phosphate. D-Glyceraldehyde 3-phosphate <=> Glycerone phosphate (R01015, EC 5.3.1.1). Catalysed by triosephosphate isomerase (TIM): CPHO_05820.
(6) D-Glyceraldehyde 3-phosphate <=> 3-Phospho-D-glyceroyl phosphate. D-Glyceraldehyde 3-phosphate + Orthophosphate + NAD+ <=> 3-Phospho-D-glyceroyl phosphate + NADH + H+ (R01061, EC 1.2.1.12). Catalysed by glyceraldehyde 3-phosphate dehydrogenase (phosphorylating): CPHO_05810, CPHO_08610.
(7) 3-Phospho-D-glyceroyl phosphate <=> 3-Phospho-D-glycerate. ATP + 3-Phospho-D-glycerate <=> ADP + 3-Phospho-D-glyceroyl phosphate (R01512, EC 2.7.2.3). Catalysed by phosphoglycerate kinase: pgk (CPHO_05815).
(8) 3-Phospho-D-glycerate <=> 2-Phospho-D-glycerate. 2-Phospho-D-glycerate <=> 3-Phospho-D-glycerate (R01518, EC 5.4.2.11). Catalysed by 2,3-bisphosphoglycerate-dependent phosphoglycerate mutase: gpmA (CPHO_01595).
(9) 2-Phospho-D-glycerate <=> Phosphoenolpyruvate. 2-Phospho-D-glycerate <=> Phosphoenolpyruvate + H2O (R00658, EC 4.2.1.11). Catalysed by enolase 1/2/3: eno (CPHO_08175).
(10) Phosphoenolpyruvate => Pyruvate. ATP + Pyruvate <=> ADP + Phosphoenolpyruvate (R00200, EC 2.7.1.40). Catalysed by pyruvate kinase: CPHO_04530.

Citrate cycle (TCA cycle, Krebs cycle) (module M00009, complete in this genome)
(1) Acetyl-CoA + Oxaloacetate <=> Citrate. Citrate + CoA <=> Acetyl-CoA + H2O + Oxaloacetate (R00351, EC 2.3.3.1, 2.3.3.5). Catalysed by citrate synthase: CPHO_09180; 2-methylcitrate synthase: CPHO_09805.
(2) Citrate => Isocitrate. Citrate <=> cis-Aconitate + H2O (R01325, EC 4.2.1.3). Catalysed by aconitate hydratase: acnA (CPHO_05950). Then: Isocitrate <=> cis-Aconitate + H2O (R01900, EC 4.2.1.3). Catalysed by aconitate hydratase: acnA. Alternatively: Citrate <=> Isocitrate (R01324, EC 4.2.1.3). Catalysed by aconitate hydratase: acnA.
(3) Isocitrate => 2-Oxoglutarate. Isocitrate + NADP+ <=> Oxalosuccinate + NADPH + H+ (R01899, EC 1.1.1.42). Catalysed by isocitrate dehydrogenase: CPHO_09895. Then: Oxalosuccinate <=> 2-Oxoglutarate + CO2 (R00268, EC 1.1.1.42). Catalysed by isocitrate dehydrogenase: CPHO_09895. Alternatively: Isocitrate + NADP+ <=> 2-Oxoglutarate + CO2 + NADPH + H+ (R00267, EC 1.1.1.42). Catalysed by isocitrate dehydrogenase: CPHO_09895.
(4) 2-Oxoglutarate + Enzyme N6-(lipoyl)lysine => [Dihydrolipoyllysine-residue succinyltransferase] S-succinyldihydrolipoyllysine. 2-Oxoglutarate + Thiamin diphosphate <=> 3-Carboxy-1-hydroxypropyl-ThPP + CO2 (R00621, EC 1.2.4.2). Catalysed by multifunctional 2-oxoglutarate metabolism enzyme: kgd (CPHO_07795). Then: 3-Carboxy-1-hydroxypropyl-ThPP + Enzyme N6-(lipoyl)lysine <=> [Dihydrolipoyllysine-residue succinyltransferase] S-succinyldihydrolipoyllysine + Thiamin diphosphate (R03316, EC 1.2.4.2). Catalysed by multifunctional 2-oxoglutarate metabolism enzyme: kgd. Alternatively: 2-Oxoglutarate + Enzyme N6-(lipoyl)lysine <=> [Dihydrolipoyllysine-residue succinyltransferase] S-succinyldihydrolipoyllysine + CO2 (R01700, EC 1.2.4.2). Catalysed by multifunctional 2-oxoglutarate metabolism enzyme: kgd.
(5) [Dihydrolipoyllysine-residue succinyltransferase] S-succinyldihydrolipoyllysine => Succinyl-CoA + Enzyme N6-(dihydrolipoyl)lysine. Succinyl-CoA + Enzyme N6-(dihydrolipoyl)lysine <=> CoA + [Dihydrolipoyllysine-residue succinyltransferase] S-succinyldihydrolipoyllysine (R02570, EC 2.3.1.61). Catalysed by multifunctional 2-oxoglutarate metabolism enzyme: kgd.
(6) Enzyme N6-(dihydrolipoyl)lysine => Enzyme N6-(lipoyl)lysine. Enzyme N6-(dihydrolipoyl)lysine + NAD+ <=> Enzyme N6-(lipoyl)lysine + NADH + H+ (R07618, EC 1.8.1.4). Catalysed by dihydrolipoyl dehydrogenase: CPHO_01305.
(7) Succinyl-CoA <=> Succinate. Succinyl-CoA + Acetate <=> Acetyl-CoA + Succinate (R10343, EC 2.8.3.18). Catalysed by succinyl-CoA:acetate CoA-transferase: CPHO_02535.
(8) Succinate <=> Fumarate. Quinone + Succinate <=> Hydroquinone + Fumarate (R02164, EC 1.3.5.1). Catalysed by succinate dehydrogenase flavoprotein subunit: sdhA (CPHO_01340); succinate dehydrogenase iron-sulfur subunit: CPHO_01345; succinate dehydrogenase cytochrome b subunit: CPHO_01335.
(9) Fumarate <=> (S)-Malate. (S)-Malate <=> Fumarate + H2O (R01082, EC 4.2.1.2). Catalysed by fumarate hydratase, class II: aspA (CPHO_08055).
(10) (S)-Malate => Oxaloacetate. (S)-Malate + NAD+ <=> Oxaloacetate + NADH + H+ (R00342, EC 1.1.1.37). Catalysed by malate dehydrogenase: CPHO_03200. Alternatively: (S)-Malate + Quinone <=> Oxaloacetate + Hydroquinone (R00361, EC 1.1.5.4). Catalysed by malate dehydrogenase (quinone): CPHO_04865.

Methylcitrate cycle (module M00982, complete in this genome)
(1) Oxaloacetate + Propanoyl-CoA <=> 2-Methylcitrate. 2-Methylcitrate + CoA <=> Propanoyl-CoA + Oxaloacetate + H2O (R00931, EC 2.3.3.5). Catalysed by 2-methylcitrate synthase: CPHO_09805.
(2) 2-Methylcitrate => 2-Methyl-trans-aconitate. Reaction R11263. No gene is listed for this step.
(3) 2-Methyl-trans-aconitate => (Z)-But-2-ene-1,2,3-tricarboxylate. Reaction R11264. No gene is listed for this step.
* Alternative to steps 2-3: 2-Methylcitrate => (Z)-But-2-ene-1,2,3-tricarboxylate. 2-Methylcitrate <=> (Z)-But-2-ene-1,2,3-tricarboxylate + H2O (R04424, EC 4.2.1.79). Catalysed by 2-methylcitrate dehydratase: CPHO_09815.
(4) (Z)-But-2-ene-1,2,3-tricarboxylate <=> (2S,3R)-3-Hydroxybutane-1,2,3-tricarboxylate. (2S,3R)-3-Hydroxybutane-1,2,3-tricarboxylate <=> (Z)-But-2-ene-1,2,3-tricarboxylate + H2O (R04425, EC 4.2.1.99). Catalysed by aconitate hydratase A / 2-methylisocitrate dehydratase: acnA.
(5) (2S,3R)-3-Hydroxybutane-1,2,3-tricarboxylate <=> Succinate. (2S,3R)-3-Hydroxybutane-1,2,3-tricarboxylate <=> Pyruvate + Succinate (R00409, EC 4.1.3.30). Catalysed by methylisocitrate lyase: CPHO_09810.
(6) Succinate <=> Fumarate. Reaction R02164 (sdhA, CPHO_01345, CPHO_01335), as in step 8 of module M00009.
(7) Fumarate <=> (S)-Malate. Reaction R01082 (aspA), as in step 9 of module M00009.
(8) (S)-Malate => Oxaloacetate. Reaction R00342 (CPHO_03200), as in step 10 of module M00009. Alternatively: Reaction R00361 (CPHO_04865), as in step 10 of module M00009.

Glycine cleavage system (module M00621, complete in this genome)
(1) Glycine + Lipoylprotein <=> [Protein]-S8-aminomethyldihydrolipoyllysine + CO2 (R03425, EC 1.4.4.2). Catalysed by glycine cleavage system P protein (glycine dehydrogenase): CPHO_04035.
(2) [Protein]-S8-aminomethyldihydrolipoyllysine + Tetrahydrofolate <=> Dihydrolipoylprotein + 5,10-Methylenetetrahydrofolate + Ammonia (R04125, EC 2.1.2.10). Catalysed by glycine cleavage system T protein (aminomethyltransferase): CPHO_04030.
(3) Dihydrolipoylprotein => Lipoylprotein. Dihydrolipoylprotein + NAD+ <=> Lipoylprotein + NADH + H+ (R03815, EC 1.8.1.4). Catalysed by dihydrolipoyl dehydrogenase: CPHO_01305.
(4) From the substrate of step 2: Glycine + Tetrahydrofolate => Ammonia + 5,10-Methylenetetrahydrofolate. Glycine + Tetrahydrofolate + NAD+ <=> 5,10-Methylenetetrahydrofolate + Ammonia + CO2 + NADH + H+ (R01221, EC 1.4.1.27). Catalysed by glycine cleavage system P protein (glycine dehydrogenase): CPHO_04035; dihydrolipoyl dehydrogenase: CPHO_01305; glycine cleavage system T protein (aminomethyltransferase): CPHO_04030; glycine cleavage system H protein: CPHO_04025.

Cysteine biosynthesis, serine => cysteine (module M00021, complete in this genome)
(1) L-Serine => O-Acetyl-L-serine. L-Serine + Acetyl-CoA <=> O-Acetyl-L-serine + CoA (R00586, EC 2.3.1.30). Catalysed by serine O-acetyltransferase: CPHO_02625.
(2) O-Acetyl-L-serine + Hydrogen sulfide => L-Cysteine. O-Acetyl-L-serine + Hydrogen sulfide <=> L-Cysteine + Acetate (R00897, EC 2.5.1.47). Catalysed by cysteine synthase: CPHO_02630.

Phosphate acetyltransferase-acetate kinase pathway, acetyl-CoA => acetate (module M00579, complete in this genome)
(1) Acetyl-CoA <=> Acetyl phosphate. Acetyl-CoA + Orthophosphate <=> CoA + Acetyl phosphate (R00230, EC 2.3.1.8). Catalysed by phosphate acetyltransferase: CPHO_10915.
(2) Acetyl phosphate <=> Acetate. ATP + Acetate <=> ADP + Acetyl phosphate (R00315, EC 2.7.2.1). Catalysed by acetate kinase: CPHO_10910.

Reductive pentose phosphate cycle (Calvin cycle) (module M00165, partly present)
(1) CO2 + D-Ribulose 1,5-bisphosphate => 3-Phospho-D-glycerate. Reaction R00024. No gene is listed for this step.
(2) 3-Phospho-D-glycerate <=> 3-Phospho-D-glyceroyl phosphate. Reaction R01512 (pgk), as in step 7 of module M00001.
(3) 3-Phospho-D-glyceroyl phosphate <=> D-Glyceraldehyde 3-phosphate. Reaction R01061 (CPHO_05810, CPHO_08610), as in step 6 of module M00001.
(4) D-Glyceraldehyde 3-phosphate <=> Glycerone phosphate. Reaction R01015 (CPHO_05820), as in step 5 of module M00001.
(5) D-Glyceraldehyde 3-phosphate + Glycerone phosphate <=> D-Fructose 1,6-bisphosphate. Reaction R01068 (CPHO_10990), as in step 4 of module M00001.
(6) D-Fructose 1,6-bisphosphate => D-Fructose 6-phosphate. D-Fructose 1,6-bisphosphate + H2O <=> D-Fructose 6-phosphate + Orthophosphate (R00762, EC 3.1.3.11). Catalysed by fructose-1,6-bisphosphatase II: glpX (CPHO_08050).
(7) D-Fructose 6-phosphate + D-Glyceraldehyde 3-phosphate <=> D-Erythrose 4-phosphate + D-Xylulose 5-phosphate. Reaction R01067 (CPHO_05850), as in step 8 of module M00004.
(8) D-Erythrose 4-phosphate + Glycerone phosphate => Sedoheptulose 1,7-bisphosphate. Sedoheptulose 1,7-bisphosphate <=> Glycerone phosphate + D-Erythrose 4-phosphate (R01829, EC 4.1.2.13). Catalysed by fructose-bisphosphate aldolase, class II: CPHO_10990.
(9) From the product of step 7: D-Erythrose 4-phosphate + D-Fructose 6-phosphate <=> Sedoheptulose 7-phosphate + D-Glyceraldehyde 3-phosphate. Reaction R08575 (CPHO_05845), as in step 7 of module M00004.
(10) From the product of step 8: Sedoheptulose 1,7-bisphosphate => Sedoheptulose 7-phosphate. Reaction R01845. No gene is listed for this step.
(11) Sedoheptulose 7-phosphate + D-Glyceraldehyde 3-phosphate <=> D-Ribose 5-phosphate + D-Xylulose 5-phosphate. Reaction R01641 (CPHO_05850), as in step 6 of module M00004.
(12) D-Ribose 5-phosphate <=> D-Ribulose 5-phosphate. Reaction R01056 (CPHO_03155), as in step 5 of module M00004.
(13) From the product of step 11: D-Xylulose 5-phosphate <=> D-Ribulose 5-phosphate. Reaction R01529 (CPHO_05760), as in step 4 of module M00004.
(14) D-Ribulose 5-phosphate => D-Ribulose 1,5-bisphosphate. Reaction R01523. No gene is listed for this step.

Serine biosynthesis, glycerate-3P => serine (module M00020, partly present)
(1) 3-Phospho-D-glycerate => 3-Phosphonooxypyruvate. 3-Phospho-D-glycerate + NAD+ <=> 3-Phosphonooxypyruvate + NADH + H+ (R01513, EC 1.1.1.95). Catalysed by D-3-phosphoglycerate dehydrogenase / 2-oxoglutarate reductase: CPHO_06955.
(2) 3-Phosphonooxypyruvate => O-Phospho-L-serine. O-Phospho-L-serine + 2-Oxoglutarate <=> 3-Phosphonooxypyruvate + L-Glutamate (R04173, EC 2.6.1.52). Catalysed by phosphoserine aminotransferase: CPHO_09185.
(3) O-Phospho-L-serine => L-Serine. Reaction R00582. No gene is listed for this step.

Further reactions
* Acetyl-CoA => Malonyl-CoA. ATP + Acetyl-CoA + HCO3- <=> ADP + Orthophosphate + Malonyl-CoA (R00742, EC 6.4.1.2). Catalysed by acetyl-CoA/propionyl-CoA/long-chain acyl-CoA carboxylase, biotin carboxylase, biotin carboxyl carrier protein: CPHO_09795.
* Propanoyl-CoA => (S)-Methylmalonyl-CoA. ATP + Propanoyl-CoA + HCO3- <=> ADP + Orthophosphate + (S)-Methylmalonyl-CoA (R01859, EC 6.4.1.3). Catalysed by acetyl-CoA/propionyl-CoA/long-chain acyl-CoA carboxylase, biotin carboxylase, biotin carboxyl carrier protein: CPHO_09795; propionyl-CoA/long-chain acyl-CoA carboxylase carboxyl transferase subunit: CPHO_09760, CPHO_09765; acyl-CoA carboxylase epsilon subunit: CPHO_09770.
* Crotonoyl-CoA <=> (S)-3-Hydroxybutanoyl-CoA. (S)-3-Hydroxybutanoyl-CoA <=> Crotonoyl-CoA + H2O (R03026, EC 4.2.1.150). Catalysed by short-chain-enoyl-CoA hydratase: CPHO_12245.
* Acetoacetyl-CoA <=> Acetyl-CoA. 2 Acetyl-CoA <=> CoA + Acetoacetyl-CoA (R00238, EC 2.3.1.9). Catalysed by acetyl-CoA C-acetyltransferase: CPHO_06850.
* Phosphoenolpyruvate => Oxaloacetate. Orthophosphate + Oxaloacetate <=> H2O + Phosphoenolpyruvate + CO2 (R00345, EC 4.1.1.31). Catalysed by phosphoenolpyruvate carboxylase: CPHO_09935.
* Pyruvate => Oxaloacetate. ATP + Pyruvate + HCO3- <=> ADP + Orthophosphate + Oxaloacetate (R00344, EC 6.4.1.1). Catalysed by pyruvate carboxylase: CPHO_09800.
* Hydrogen peroxide => Oxygen. 2 Hydrogen peroxide <=> Oxygen + 2 H2O (R00009, EC 1.11.1.6). Catalysed by catalase: CPHO_01050.
* Glycine => L-Serine. 5,10-Methylenetetrahydrofolate + Glycine + H2O <=> Tetrahydrofolate + L-Serine (R00945, EC 2.1.2.1). Catalysed by glycine hydroxymethyltransferase: CPHO_08110.
* Acetate => Acetyl-CoA. ATP + Acetate + CoA <=> AMP + Diphosphate + Acetyl-CoA (R00235, EC 6.2.1.1). Catalysed by acetyl-CoA synthetase: CPHO_06835.
* Formate + Tetrahydrofolate => 10-Formyltetrahydrofolate. Tetrahydrofolate + Formate + ATP <=> ADP + Orthophosphate + 10-Formyltetrahydrofolate (R00943, EC 6.3.4.3). Catalysed by formate--tetrahydrofolate ligase: CPHO_06060.
* 10-Formyltetrahydrofolate => 5,10-Methenyltetrahydrofolate. 5,10-Methenyltetrahydrofolate + H2O <=> 10-Formyltetrahydrofolate + H+ (R01655, EC 3.5.4.9). Catalysed by methylenetetrahydrofolate dehydrogenase (NADP+) / methenyltetrahydrofolate cyclohydrolase: CPHO_09990.
* 5,10-Methenyltetrahydrofolate => 5,10-Methylenetetrahydrofolate. 5,10-Methylenetetrahydrofolate + NADP+ <=> 5,10-Methenyltetrahydrofolate + NADPH (R01220, EC 1.5.1.5). Catalysed by methylenetetrahydrofolate dehydrogenase (NADP+) / methenyltetrahydrofolate cyclohydrolase: CPHO_09990.
* 5,10-Methylenetetrahydrofolate => 5-Methyltetrahydrofolate. 5-Methyltetrahydrofolate + NAD+ <=> 5,10-Methylenetetrahydrofolate + NADH + H+ (R07168, EC 1.5.1.54). Catalysed by methylenetetrahydrofolate reductase (NADH): CPHO_00105.
* 3-Oxopropanoate => Acetyl-CoA. 3-Oxopropanoate + CoA + NAD+ <=> Acetyl-CoA + CO2 + NADH + H+ (R00705, EC 1.2.1.18, 1.2.1.27). Catalysed by malonate-semialdehyde dehydrogenase (acetylating) / methylmalonate-semialdehyde dehydrogenase: CPHO_06865.
* 3-Oxopropanoate => Acetyl-CoA. 3-Oxopropanoate + CoA + NADP+ <=> Acetyl-CoA + CO2 + NADPH + H+ (R00706, EC 1.2.1.18). Catalysed by malonate-semialdehyde dehydrogenase (acetylating) / methylmalonate-semialdehyde dehydrogenase: CPHO_06865.
* 2-Dehydro-3-deoxy-D-gluconate => 2-Dehydro-3-deoxy-6-phospho-D-gluconate. ATP + 2-Dehydro-3-deoxy-D-gluconate <=> ADP + 2-Dehydro-3-deoxy-6-phospho-D-gluconate (R01541, EC 2.7.1.45). Catalysed by 2-dehydro-3-deoxygluconokinase: CPHO_02650.
* D-Ribose 5-phosphate <=> 5-Phospho-alpha-D-ribose 1-diphosphate. ATP + D-Ribose 5-phosphate <=> AMP + 5-Phospho-alpha-D-ribose 1-diphosphate (R01049, EC 2.7.6.1). Catalysed by ribose-phosphate pyrophosphokinase: CPHO_08585.
* Pyruvate => Acetyl-CoA. Pyruvate + CoA + NAD+ <=> Acetyl-CoA + CO2 + NADH + H+ (R00209, EC 1.2.1.104). Catalysed by pyruvate dehydrogenase E1 component: CPHO_03765; dihydrolipoyl dehydrogenase: CPHO_01305; pyruvate dehydrogenase E2 component (dihydrolipoyllysine-residue acetyltransferase): CPHO_04045.
* (S)-3-Hydroxybutanoyl-CoA <=> Acetoacetyl-CoA. (S)-3-Hydroxybutanoyl-CoA + NADP+ <=> Acetoacetyl-CoA + NADPH + H+ (R01976, EC 1.1.1.157). Catalysed by 3-hydroxybutyryl-CoA dehydrogenase: CPHO_12250.
* 2-Oxoglutarate => Succinyl-CoA. 2-Oxoglutarate + CoA + NAD+ <=> Succinyl-CoA + CO2 + NADH + H+ (R08549, EC 1.2.1.105). Catalysed by dihydrolipoyl dehydrogenase: CPHO_01305; multifunctional 2-oxoglutarate metabolism enzyme: kgd.
* alpha-D-Glucose 6-phosphate <=> beta-D-Fructose 6-phosphate (R02740, EC 5.3.1.9). Catalysed by glucose-6-phosphate isomerase: CPHO_08910.
* L-Serine => Ammonia + Pyruvate. L-Serine <=> Pyruvate + Ammonia (R00220, EC 4.3.1.17, 4.3.1.19). Catalysed by L-serine dehydratase: CPHO_05535; threonine dehydratase: CPHO_04410.
* Formate => CO2. Formate + NAD+ <=> H+ + CO2 + NADH (R00519, EC 1.17.1.9). Catalysed by formate dehydrogenase major subunit: CPHO_07980, CPHO_07985; formate dehydrogenase iron-sulfur subunit: CPHO_07975.

Modules complete in this genome
* Cysteine biosynthesis, serine => cysteine (M00021)
* Citrate cycle, first carbon oxidation, oxaloacetate => 2-oxoglutarate (M00010)
* Citrate cycle, second carbon oxidation, 2-oxoglutarate => oxaloacetate (M00011)
* Glycolysis, core module involving three-carbon compounds (M00002)
* Pentose phosphate pathway (Pentose phosphate cycle) (M00004)
* PRPP biosynthesis, ribose-5P => PRPP (M00005)
* Pentose phosphate pathway, oxidative phase, glucose-6P => ribulose-5P (M00006)
* Glycolysis (Embden-Meyerhof pathway), glucose => pyruvate (M00001)
* Pentose phosphate pathway, non-oxidative phase, fructose-6P => ribose-5P (M00007)
* Citrate cycle (TCA cycle, Krebs cycle) (M00009)
* Glycine cleavage system (M00621)
* Phosphate acetyltransferase-acetate kinase pathway, acetyl-CoA => acetate (M00579)
* CAM (Crassulacean acid metabolism), dark (M00168)
* Pyruvate oxidation, pyruvate => acetyl-CoA (M00307)
* Methylcitrate cycle (M00982)
